One subsystem of panmodel (Chrats-Melkonian/mi_cheese), a genome-scale metabolic model of an organism or community that the file does not name: 4 reactions and 3 genes.
The model file names no subsystems; reactions are grouped by the subsystem or pathway that their identifiers have in BiGG, VMH, KEGG or MetaCyc, so a group may be only a fragment of its pathway.

- CO2 + H2O ⇌ H+ + Bicarbonate in the cytosol. HCO3 equilibration reaction (EC 4.2.1.1), no gene assigned.
- R R 2 3 Butanediol C4H10O2 + NAD+ ⇌ R Acetoin C4H8O2 + H+ + NADH in the cytosol. R R  butanediol dehydrogenase (EC 1.1.1.4), encoded by OG4434.
- R Acetoin C4H8O2 + NAD+ ⇌ Diacetyl C4H6O2 + H+ + NADH in the cytosol. Acetoin dehydrogenase (EC 1.1.1.303), encoded by OG2171.
- Butanoyl-CoA + Phosphate ⇌ Butanoyl phosphate + CoA in the cytosol. Phosphate butyryltransferase (EC 2.3.1.19), encoded by OG1322.

Genes: OG2171, OG4434, OG1322

Subsystem: Butanoate metabolism